One subsystem of FigS1_workspace (cristalzucsd/Achromobacter_xylosoxidans), a genome-scale metabolic model of Achromobacter: 10 reactions and 15 genes.

- Acetate + ATP + Coenzyme A → Acetyl-CoA + Diphosphate + AMP in the cytosol. Acetyl-CoA synthetase (EC 6.2.1.1), encoded by 222.273.peg.1435 or 222.273.peg.1467 or 222.273.peg.1541 or 222.273.peg.2343.
- Nicotinamide adenine dinucleotide + Coenzyme A + Acetaldehyde ⇌ H+ + Acetyl-CoA + Nicotinamide adenine dinucleotide - reduced in the cytosol. Acetaldehyde dehydrogenase (acetylating) (EC 1.2.1.10), encoded by 222.273.peg.6042.
- Acetyl-CoA + Phosphate ⇌ Acetyl phosphate + Coenzyme A in the cytosol. Phosphotransacetylase (EC 2.3.1.8), encoded by 222.273.peg.1490 or 222.273.peg.5080 or 222.273.peg.4920 or 222.273.peg.1490 or 222.273.peg.5080 or 222.273.peg.4920.
- Acetate + ATP ⇌ Acetyl phosphate + ADP in the cytosol. Acetate kinase (EC 2.7.2.1, 2.7.2.15), encoded by 222.273.peg.4907 or 222.273.peg.4908.
- 2 Flavodoxin semi oxidized + Pyruvate + Coenzyme A ⇌ 2 Flavodoxin reduced + H+ + Acetyl-CoA + CO2 in the cytosol. Pyruvate synthase, no gene assigned.
- Nicotinamide adenine dinucleotide + Ethanol ⇌ H+ + Nicotinamide adenine dinucleotide - reduced + Acetaldehyde in the cytosol. Alcohol dehydrogenase (ethanol) (EC 1.1.1.1, 1.1.1.71), encoded by 222.273.peg.6042 or 222.273.peg.4820 or 222.273.peg.3134.
- H+ + Oxaloacetate → Pyruvate + CO2 in the cytosol. Oxaloacetate decarboxylase (EC 1.1.1.38, 1.1.1.40, 4.1.1.3), encoded by 222.273.peg.4686.
- Pyruvate + Coenzyme A → Acetyl-CoA + Formate in the cytosol. Pyruvate formate lyase (EC 2.3.1.54), no gene assigned.
- H+ + Formate → Hydrogen + CO2 in the cytosol. Formate-hydrogen lyase, encoded by 222.273.peg.1325. Closed in the default model.
- Nicotinamide adenine dinucleotide + D-Lactate ⇌ H+ + Pyruvate + Nicotinamide adenine dinucleotide - reduced in the cytosol. D-lactate dehydrogenase (EC 1.1.1.28), encoded by 222.273.peg.2355.

Genes: 222.273.peg.6042, 222.273.peg.1435, 222.273.peg.1467, 222.273.peg.1541, 222.273.peg.2343, 222.273.peg.1490, 222.273.peg.5080, 222.273.peg.4920, 222.273.peg.4907, 222.273.peg.4908, 222.273.peg.4820, 222.273.peg.3134, 222.273.peg.4686, 222.273.peg.1325, 222.273.peg.2355

Subsystem: Pyruvate Metabolism